Organism: Rattus norvegicus
Category: Metabolic

Description:
A triglyceride (TG, triacylglycerol, TAG, or triacylglyceride) is an ester derived from glycerol and three fatty acids. Triglycerides are the main constituents of body fat in humans and other animals, as well as vegetable fat. They are also present in the blood to enable the bidirectional transference of adipose fat and blood glucose from the liver, and are a major component of human skin oils (Wikipedia). De novo biosynthesis of triglycerides is also known as the phosphatidic acid pathway, and it is mainly associated with the liver and adipose tissue. All membrane-localized enzymes are coloured dark green in the image. First, dihydroxyacetone phosphate (or glycerone phosphate) from glycolysis is used by the cytosolic enzyme glycerol-3-phosphate dehydrogenase [NAD(+)] to synthesize sn-glycerol 3-phosphate. Second, the mitochondrial outer membrane enzyme glycerol-3-phosphate acyltransferase esterifies an acyl-group to the sn-1 position of sn-glycerol 3-phosphate to form 1-acyl-sn-glycerol 3-phosphate (lysophosphatidic acid or LPA). The next three steps are localized to the endoplasmic reticulum membrane. The enzyme 1-acyl-sn-glycerol-3-phosphate acyltransferase converts LPA into phosphatidic acid (1,2-diacyl-sn-glycerol 3-phosphate) by esterifying an acyl-group to the sn-2 position of the glycerol backbone. Next, magnesium-dependent phosphatidate phosphatase catalyzes the conversion of phosphatidic acid into diacylglycerol. Last, the enzyme diacylglycerol O-acyltransferase synthesizes triacylglycerol from diacylglycerol and a fatty acyl-CoA.

Reactions:
1. NADH + Dihydroxyacetone phosphate + Hydrogen Ion => NAD + Glycerol 3-phosphate; enzyme: Glycerol-3-phosphate dehydrogenase [NAD(+)], cytoplasmic (Gpd1l)
2. Isoeicosanoyl-CoA + Glycerol 3-phosphate => Coenzyme A + LPA(i-20:0/0:0); enzyme: Glycerol-3-phosphate acyltransferase 2, mitochondrial (Gpat2)
3. Transport: LPA(i-20:0/0:0) [Mitochondrial Outer Membrane] => LPA(i-20:0/0:0) [Endoplasmic Reticulum Membrane]
4. LPA(i-20:0/0:0) + Palmityl-CoA => Coenzyme A + PA(i-20:0/16:0); enzyme: 1-acylglycerol-3-phosphate O-acyltransferase 1
5. PA(i-20:0/16:0) + Water => DG(i-20:0/16:0/0:0) + Phosphate; enzyme: Lipin 2
6. Isotetradecanoyl-CoA + DG(i-20:0/16:0/0:0) => Coenzyme A + TG(i-20:0/16:0/i-14:0); enzyme: Diacylglycerol O-acyltransferase (Dgat1)

Linked pathways:
Glycolysis via Dihydroxyacetone phosphate

Proteins:
Glycerol-3-phosphate dehydrogenase [NAD(+)] (Gpd1l, D3ZAP9); Glycerol-3-phosphate acyltransferase 2, mitochondrial (Gpat2, D3ZI76); 1-acylglycerol-3-phosphate O-acyltransferase 1; Lipin 2; Diacylglycerol O-acyltransferase 1 (Dgat1, Q9ERM3)

Metabolites:
Coenzyme A; DG(i-20:0/16:0/0:0); Dihydroxyacetone phosphate; Glycerol 3-phosphate; Hydrogen Ion; Isoeicosanoyl-CoA; Isotetradecanoyl-CoA; LPA(i-20:0/0:0); NAD; NADH; PA(i-20:0/16:0); Palmityl-CoA; Phosphate; TG(i-20:0/16:0/i-14:0); Water

Pathway: De Novo Triacylglycerol Biosynthesis TG(i-20:0/16:0/i-14:0) (SMP0107393, PW108434)